Organism: Bos taurus
Category: Metabolic

Description:
A triglyceride (TG, triacylglycerol, TAG, or triacylglyceride) is an ester derived from glycerol and three fatty acids. Triglycerides are the main constituents of body fat in humans and other animals, as well as vegetable fat. They are also present in the blood to enable the bidirectional transference of adipose fat and blood glucose from the liver, and are a major component of human skin oils (Wikipedia). De novo biosynthesis of triglycerides is also known as the phosphatidic acid pathway, and it is mainly associated with the liver and adipose tissue. All membrane-localized enzymes are coloured dark green in the image. First, dihydroxyacetone phosphate (or glycerone phosphate) from glycolysis is used by the cytosolic enzyme glycerol-3-phosphate dehydrogenase [NAD(+)] to synthesize sn-glycerol 3-phosphate. Second, the mitochondrial outer membrane enzyme glycerol-3-phosphate acyltransferase esterifies an acyl-group to the sn-1 position of sn-glycerol 3-phosphate to form 1-acyl-sn-glycerol 3-phosphate (lysophosphatidic acid or LPA). The next three steps are localized to the endoplasmic reticulum membrane. The enzyme 1-acyl-sn-glycerol-3-phosphate acyltransferase converts LPA into phosphatidic acid (1,2-diacyl-sn-glycerol 3-phosphate) by esterifying an acyl-group to the sn-2 position of the glycerol backbone. Next, magnesium-dependent phosphatidate phosphatase catalyzes the conversion of phosphatidic acid into diacylglycerol. Last, the enzyme diacylglycerol O-acyltransferase synthesizes triacylglycerol from diacylglycerol and a fatty acyl-CoA.

Steps:
1. NADH + Dihydroxyacetone phosphate + Hydrogen Ion => NAD + Glycerol 3-phosphate; catalyst: Glycerol-3-phosphate dehydrogenase [NAD(+)], cytoplasmic (GPD1)
2. Eicosapentaenoyl-CoA + Glycerol 3-phosphate => Coenzyme A + LPA(20:5(5Z,8Z,11Z,14Z,17Z)/0:0); catalyst: Dihydroxyacetone phosphate acyltransferase (GNPAT)
3. Transport: LPA(20:5(5Z,8Z,11Z,14Z,17Z)/0:0) [Mitochondrial Outer Membrane] => LPA(20:5(5Z,8Z,11Z,14Z,17Z)/0:0) [Endoplasmic Reticulum Membrane]
4. Clupanodonoyl-CoA + LPA(20:5(5Z,8Z,11Z,14Z,17Z)/0:0) => Coenzyme A + PA(20:5(5Z,8Z,11Z,14Z,17Z)/22:5(7Z,10Z,13Z,16Z,19Z)); catalyst: 1-acyl-sn-glycerol-3-phosphate acyltransferase alpha (AGPAT1)
5. Water + PA(20:5(5Z,8Z,11Z,14Z,17Z)/22:5(7Z,10Z,13Z,16Z,19Z)) => Phosphate + DG(20:5(5Z,8Z,11Z,14Z,17Z)/22:5(7Z,10Z,13Z,16Z,19Z)/0:0); catalyst: Lipin 1 (LPIN1)
6. Clupanodonoyl-CoA + DG(20:5(5Z,8Z,11Z,14Z,17Z)/22:5(7Z,10Z,13Z,16Z,19Z)/0:0) => Coenzyme A + TG(20:5(5Z,8Z,11Z,14Z,17Z)/22:5(7Z,10Z,13Z,16Z,19Z)/22:5(7Z,10Z,13Z,16Z,19Z)); catalyst: Diacylglycerol O-acyltransferase 1 (DGAT1)

Linked pathways:
Glycolysis via Dihydroxyacetone phosphate

Proteins:
Glycerol-3-phosphate dehydrogenase [NAD(+)], cytoplasmic (GPD1, Q5EA88); Dihydroxyacetone phosphate acyltransferase (GNPAT, A4IF87); Lipin 1 (LPIN1, E1BPE8); Diacylglycerol O-acyltransferase 1 (DGAT1, Q8MK44); 1-acyl-sn-glycerol-3-phosphate acyltransferase alpha (AGPAT1, Q95JH2)

Metabolites:
Clupanodonoyl-CoA; Coenzyme A; DG(20:5(5Z,8Z,11Z,14Z,17Z)/22:5(7Z,10Z,13Z,16Z,19Z)/0:0); Dihydroxyacetone phosphate; Eicosapentaenoyl-CoA; Glycerol 3-phosphate; Hydrogen Ion; LPA(20:5(5Z,8Z,11Z,14Z,17Z)/0:0); NAD; NADH; PA(20:5(5Z,8Z,11Z,14Z,17Z)/22:5(7Z,10Z,13Z,16Z,19Z)); Phosphate; TG(20:5(5Z,8Z,11Z,14Z,17Z)/22:5(7Z,10Z,13Z,16Z,19Z)/22:5(7Z,10Z,13Z,16Z,19Z)); Water

Pathway: De Novo Triacylglycerol Biosynthesis TG(20:5(5Z,8Z,11Z,14Z,17Z)/22:5(7Z,10Z,13Z,16Z,19Z)/22:5(7Z,10Z,13Z,16Z,19Z)) (SMP0076976, PW077992)